Heme Biosynthesis in Homo sapiens
Subsystem of Homo sapiens (SystemsBioinformatics/ecmtool), a genome-scale metabolic model of Homo sapiens. It holds 7 reactions and 6 genes.

- 2 5-Amino-4-oxopentanoate → 2 H2O + H+ + Porphobilinogen in the cytosol. Porphobilinogen synthase (EC 4.2.1.24), encoded by ALAD or ALAD.
- H2O + 4 Porphobilinogen → Hydroxymethylbilane + 4 Ammonium in the cytosol. Hydroxymethylbilane synthase (EC 2.5.1.61, 4.3.1.8), encoded by HMBS.
- Hydroxymethylbilane → H2O + Uroporphyrinogen III in the cytosol. Uroporphyrinogen-III synthase (EC 4.2.1.75), encoded by UROS.
- 4 H+ + Uroporphyrinogen III → 4 CO2 + Coproporphyrinogen III in the cytosol. Uroporphyrinogen decarboxylase (uroporphyrinogen III) (EC 4.1.1.37), encoded by UROD.
- Coproporphyrinogen III + 2 H+ + O2 → 2 CO2 + 2 H2O + Protoporphyrinogen IX in the cytosol. Coproporphyrinogen oxidase (O2 required) (EC 1.3.3.3), encoded by CPOX.
- 1.5 O2 + Protoporphyrinogen IX → 3 H2O + Protoporphyrin in the cytosol. Protoporphyrinogen oxidase (aerobic) (EC 1.3.3.4), no gene assigned.
- Fe2+ + Protoporphyrin → 2 H+ + Protoheme C34H30FeN4O4 in the cytosol. Ferrochelatase (EC 4.99.1.1), encoded by FECH or FECH.